Nucleotide Salvage Pathway in an organism or community that the file does not name
Subsystem of iEco1288_CFTO73 (laurashub/BMI206IndividualProject), a genome-scale metabolic model of an organism or community that the file does not name. It holds 131 reactions and 66 genes.

reaction | equation | compartment | EC | gene rule | PMID
2',3'-cyclic-nucleotide phosphodiesterase (UMP) (periplasm) | 2',3'-Cyclic UMP + H2O → 3'-UMP + H+ | periplasm | 3.1.4.16 | c5312 | -
3'-nucleotidase (UMP) (periplasm) | 3'-UMP + H2O → Phosphate + Uridine | periplasm | - | c5312 | -
2',3'-cyclic-nucleotide phosphodiesterase (CMP) (periplasm) | 2',3'-Cyclic CMP + H2O → 3'-cmp + H+ | periplasm | 3.1.4.16 | c5312 | -
3'-nucleotidase (CMP) (periplasm) | 3'-cmp + H2O → Cytidine + Phosphate | periplasm | - | c5312 | -
2',3'-cyclic-nucleotide phosphodiesterase (AMP) (periplasm) | 2',3'-Cyclic AMP + H2O → 3'-AMP + H+ | periplasm | 3.1.4.16 | c5312 | -
3'-nucleotidase (AMP) (periplasm) | 3'-AMP + H2O → Adenosine + Phosphate | periplasm | - | c5312 | -
2',3'-cyclic-nucleotide phosphodiesterase (GMP) (periplasm) | 2',3'-Cyclic GMP + H2O → 3'-GMP + H+ | periplasm | 3.1.4.16 | c5312 | -
3'-nucleotidase (GMP) (periplasm) | 3'-GMP + H2O → Guanosine + Phosphate | periplasm | - | c5312 | -
adenylate kinase | AMP + ATP ⇌ 2 ADP | cytosol | 2.7.4.3 | c0594 | -
adentylate kinase (GTP) | AMP + GTP ⇌ ADP + GDP | cytosol | - | c0594 | -
adenylate cyclase | ATP → cAMP + Diphosphate | cytosol | 4.6.1.1 | c4725 | -
3',5'-cyclic-nucleotide phosphodiesterase | cAMP + H2O → AMP + H+ | cytosol | 3.1.4.17 | NONE | -
ADPribose diphosphatase | ADPribose + H2O → AMP + 2 H+ + alpha-D-Ribose 5-phosphate | cytosol | 3.6.1.13 | (c4167) or (c3780) | -
AMP nucleosidase | AMP + H2O → Adenine + alpha-D-Ribose 5-phosphate | cytosol | 3.2.2.4 | c2444 | -
adenine deaminase | Adenine + H2O + H+ → Hypoxanthine + Ammonium | cytosol | 3.5.4.2 | c4589 | -
hypoxanthine dehydrogenase | H2O + Hypoxanthine + NAD+ → H+ + NADH + Xanthine | cytosol | - | c3444 and c3445 and c3446 | -
purine-nucleoside phosphorylase (Xanthosine) | Phosphate + Xanthosine ⇌ alpha-D-Ribose 1-phosphate + Xanthine | cytosol | 2.4.2.1 | c2940 | -
purine-nucleoside phosphorylase (Adenosine) | Adenosine + Phosphate ⇌ Adenine + alpha-D-Ribose 1-phosphate | cytosol | 2.4.2.1 | c5468 | -
adenine phosphoribosyltransferase | Adenine + 5-Phospho-alpha-D-ribose 1-diphosphate → AMP + Diphosphate | cytosol | 2.4.2.7 | c0588 | -
purine-nucleoside phosphorylase (Deoxyadenosine) | Deoxyadenosine + Phosphate ⇌ 2-Deoxy-D-ribose 1-phosphate + Adenine | cytosol | 2.4.2.1 | c5468 | -
deoxyuridine phosphorylase | Deoxyuridine + Phosphate ⇌ 2-Deoxy-D-ribose 1-phosphate + Uracil | cytosol | - | (c5466) or (c5468) | -
purine-nucleoside phosphorylase (Deoxyguanosine) | Deoxyguanosine + Phosphate ⇌ 2-Deoxy-D-ribose 1-phosphate + Guanine | cytosol | 2.4.2.1 | (c2940) or (c5468) | -
purine-nucleoside phosphorylase (Deoxyinosine) | Deoxyinosine + Phosphate ⇌ 2-Deoxy-D-ribose 1-phosphate + Hypoxanthine | cytosol | 2.4.2.1 | (c2940) or (c5468) | -
thymidine phosphorylase | Phosphate + Thymidine ⇌ 2-Deoxy-D-ribose 1-phosphate + Thymine | cytosol | 2.4.2.4 | c5466 | -
hypoxanthine phosphoribosyltransferase (Hypoxanthine) | Hypoxanthine + 5-Phospho-alpha-D-ribose 1-diphosphate → IMP + Diphosphate | cytosol | 2.4.2.8 | (c0384) or (c0154) | -
5'-nucleotidase (IMP) | H2O + IMP → Inosine + Phosphate | cytosol | 3.1.3.5 | c3311 | -
Inosine hydrolase | H2O + Inosine → Hypoxanthine + D-Ribose | cytosol | 3.2.2.8 | NONE | -
purine-nucleoside phosphorylase (Inosine) | Inosine + Phosphate ⇌ Hypoxanthine + alpha-D-Ribose 1-phosphate | cytosol | 2.4.2.1 | (c2940) or (c5468) | -
purine-nucleoside phosphorylase (Guanosine) | Guanosine + Phosphate ⇌ Guanine + alpha-D-Ribose 1-phosphate | cytosol | 2.4.2.1 | (c2940) or (c5468) | -
guanine deaminase | Guanine + H2O + H+ → Ammonium + Xanthine | cytosol | 3.5.4.3 | c3461 | -
xanthine dehydrogenase | H2O + NAD+ + Xanthine → H+ + NADH + Urate | cytosol | 1.1.1.204 | c3444 and c3445 and c3446 | -
xanthine phosphoribosyltransferase | 5-Phospho-alpha-D-ribose 1-diphosphate + Xanthine → Diphosphate + Xanthosine 5'-phosphate | cytosol | 2.4.2.22 | c0384 | -
5'-nucleotidase (XMP) | H2O + Xanthosine 5'-phosphate → Phosphate + Xanthosine | cytosol | 3.1.3.5 | c3311 | -
Xanthosine hydrolase | H2O + Xanthosine → D-Ribose + Xanthine | cytosol | 3.2.2.8 | NONE | -
guanine phosphoribosyltransferase | Guanine + 5-Phospho-alpha-D-ribose 1-diphosphate → GMP + Diphosphate | cytosol | 2.4.2.8 | (c0384) or (c0154) | -
guanylate kinase (GMP:ATP) | ATP + GMP ⇌ ADP + GDP | cytosol | 2.7.4.8 | c4473 | -
5'-nucleotidase (GMP) | GMP + H2O → Guanosine + Phosphate | cytosol | 3.1.3.5 | c3311 | -
guanosine kinase | ATP + Guanosine → ADP + GMP + H+ | cytosol | - | c0597 | -
pyrimidine-nucleoside phosphorylase (uracil) | Phosphate + Uridine ⇌ alpha-D-Ribose 1-phosphate + Uracil | cytosol | 2.4.2.2 | c4773 | -
uracil phosphoribosyltransferase | 5-Phospho-alpha-D-ribose 1-diphosphate + Uracil → Diphosphate + UMP | cytosol | 2.4.2.9 | c3015 | -
5'-nucleotidase (UMP) | H2O + UMP → Phosphate + Uridine | cytosol | 3.1.3.5 | (c3311) or (c5454) | -
uridine kinase (GTP:Uridine) | GTP + Uridine → GDP + H+ + UMP | cytosol | 2.7.1.48 | c2593 | -
UMP kinase | ATP + UMP ⇌ ADP + UDP | cytosol | 2.7.4.14 | (c1048) or (c0207) | -
insosine kinase | ATP + Inosine → ADP + H+ + IMP | cytosol | 2.7.1.73 | c0597 | -
Ap4A hydrolase | P1,P4-Bis(5'-adenosyl) tetraphosphate + H2O → 2 ADP + 2 H+ | cytosol | 3.6.1.41 | c0061 | -
Ap5A hydrolase | P1,P5-Bis(5'-adenosyl) pentaphosphate + H2O → ADP + ATP + 2 H+ | cytosol | - | c0061 | -
ATP amine hydrolysis (spontaneous) | ATP + H2O + H+ → ITP + Ammonium | cytosol | - | none (spontaneous) | -
adentylate kinase (ITP) | AMP + ITP ⇌ ADP + IDP | cytosol | - | c0594 | -
nucleoside-triphosphatase (ITP) | H2O + ITP → H+ + IDP + Phosphate | cytosol | 3.6.1.15 | (c5481) or (c5248) | -
Nucleoside triphosphate pyrophosphorylase (itp) | H2O + ITP → H+ + IMP + Diphosphate | cytosol | 3.6.1.19 | c3540 | -
CMP nucleosidase | CMP + H2O → Cytosine + alpha-D-Ribose 5-phosphate | cytosol | 3.2.2.10 | NONE | -
Cytosine deaminase | Cytosine + H2O + H+ → Ammonium + Uracil | cytosol | 3.5.4.1 | c0456 | -
cytidylate kinase (CMP) | ATP + CMP ⇌ ADP + CDP | cytosol | 2.7.4.14 | c1048 | -
nucleoside-diphosphate kinase (ATP:CDP) | ATP + CDP ⇌ ADP + CTP | cytosol | 2.7.4.6 | (c3041) or (c0594) | -
nucleoside-triphosphatase (CTP) | CTP + H2O → CDP + H+ + Phosphate | cytosol | 3.6.1.15 | c5248 | -
ribonucleoside-diphosphate reductase (CDP) | CDP + Reduced thioredoxin → dCDP + H2O + Oxidized thioredoxin | cytosol | 1.17.4.1 | (c2776 and c2777 and c3107) or (c2776 and c2777 and c4701) | -
cytidylate kinase (dCMP) | ATP + dCMP ⇌ ADP + dCDP | cytosol | 2.7.4.14 | c1048 | -
nucleoside-diphosphate kinase (ATP:dCDP) | ATP + dCDP ⇌ ADP + dCTP | cytosol | 2.7.4.6 | (c0594) or (c3041) | -
dCTP deaminase | dCTP + H2O + H+ → dUTP + Ammonium | cytosol | 3.5.4.13 | c2592 | -
dUTP diphosphatase | dUTP + H2O → dUMP + H+ + Diphosphate | cytosol | 3.6.1.23 | (c4464) or (c2793) | -
5'-nucleotidase (dUMP) | dUMP + H2O → Deoxyuridine + Phosphate | cytosol | 3.1.3.5 | (c2832) or (c3311) or (c5454) | -
deoxyuridine kinase (ATP:Deoxyuridine) | ATP + Deoxyuridine → ADP + dUMP + H+ | cytosol | - | c1703 | -
thymidylate synthase | dUMP + 5,10-Methylenetetrahydrofolate → 7,8-Dihydrofolate + dTMP | cytosol | 2.1.1.45 | c3422 | -
dTMP kinase | ATP + dTMP ⇌ ADP + dTDP | cytosol | 2.7.4.9 | c1370 | -
nucleoside-diphosphate kinase (ATP:dTDP) | ATP + dTDP ⇌ ADP + dTTP | cytosol | 2.7.4.6 | (c0594) or (c3041) | -
Nucleoside triphosphate pyrophosphorylase (dttp) | dTTP + H2O → dTMP + H+ + Diphosphate | cytosol | - | (c3346) or (c2793) | -
5'-nucleotidase (dTMP) | dTMP + H2O → Phosphate + Thymidine | cytosol | 3.1.3.5 | (c2832) or (c3311) or (c5454) | -
thymidine kinase (ATP:thymidine) | ATP + Thymidine → ADP + dTMP + H+ | cytosol | 2.7.1.21 | c1703 | -
uridylate kinase (dUMP) | ATP + dUMP ⇌ ADP + dUDP | cytosol | - | c0207 | -
nucleoside-diphosphate kinase (ATP:dUDP) | ATP + dUDP ⇌ ADP + dUTP | cytosol | 2.7.4.6 | (c0594) or (c3041) | -
Nucleoside triphosphate pyrophosphorylase (dctp) | dCTP + H2O → dCMP + H+ + Diphosphate | cytosol | - | (c3346) or (c2160) or (c2793) | -
5'-nucleotidase (dCMP) | dCMP + H2O → Deoxycytidine + Phosphate | cytosol | 3.1.3.5 | (c2832) or (c3311) | -
deoxycytidine deaminase | Deoxycytidine + H2O + H+ → Deoxyuridine + Ammonium | cytosol | 3.5.4.14 | c2675 | -
ribonucleoside-diphosphate reductase (CDP) (glutaredoxin) | CDP + glutaredoxin (reduced) → dCDP + glutaredoxin (oxidized) + H2O | cytosol | - | (c2048 and c3228 and c3229) or (c1331 and c3228 and c3229) or (c0982 and c3228 and c3229) or (c3228 and c3229 and c4433) | -
Nucleoside triphosphate pyrophosphorylase (ctp) | CTP + H2O → CMP + H+ + Diphosphate | cytosol | - | (c3346) or (c2160) | -
ribonucleoside-triphosphate reductase (CTP) (flavodoxin) | CTP + flavodoxin (reduced) → dCTP + flavodoxin (oxidized) + H2O | cytosol | - | (c3475 and c5337) or (c0771 and c4876 and c5336 and c5337) or (c0771 and c5337) or (c3475 and c4876 and c5336 and c5337) | -
Gp4G hydrolase | P1,P4-Bis(5'-guanosyl) tetraphosphate + H2O → 2 GDP + 2 H+ | cytosol | - | c0061 | -
GTP amine hydrolysis (spontaneous) | GTP + H2O + H+ → Ammonium + XTP | cytosol | - | none (spontaneous) | -
nucleoside-triphosphatase (XTP) | H2O + XTP → H+ + Phosphate + XDP | cytosol | 3.6.1.15 | c5481 | -
Nucleoside triphosphate pyrophosphorylase (xtp) | H2O + XTP → H+ + Diphosphate + Xanthosine 5'-phosphate | cytosol | 3.6.1.19 | c3540 | -
nucleoside-diphosphate kinase (ATP:GDP) | ATP + GDP ⇌ ADP + GTP | cytosol | 2.7.4.6 | (c0594) or (c3041) | -
nucleoside-diphosphate kinase (ATP:UDP) | ATP + UDP ⇌ ADP + UTP | cytosol | 2.7.4.6 | (c0594) or (c3041) | -
Nucleoside triphosphate pyrophosphorylase (utp) | H2O + UTP → H+ + Diphosphate + UMP | cytosol | - | c3346 | -
ribonucleoside-triphosphate reductase (UTP) (flavodoxin) | flavodoxin (reduced) + UTP → dUTP + flavodoxin (oxidized) + H2O | cytosol | - | (c0771 and c4876 and c5336 and c5337) or (c3475 and c5337) or (c0771 and c5337) or (c3475 and c4876 and c5336 and c5337) | -
nicotinate-nucleotide adenylyltransferase | ATP + H+ + Nicotinate D-ribonucleotide ⇌ Deamino-NAD+ + Diphosphate | cytosol | 2.7.7.18 | c0730 | -
5'-nucleotidase (XMP) | H2O + Xanthosine 5'-phosphate → Phosphate + Xanthosine | periplasm | 3.1.3.5 | (c0600) or (c5045) | -
5'-nucleotidase (IMP) | H2O + IMP → Inosine + Phosphate | periplasm | 3.1.3.5 | (c0600) or (c5045) | -
5'-nucleotidase (dIMP) (periplasm) | dIMP + H2O → Deoxyinosine + Phosphate | periplasm | 3.1.3.5 | (c0600) or (c5045) | -
5'-nucleotidase (dUMP) | dUMP + H2O → Deoxyuridine + Phosphate | periplasm | 3.1.3.5 | (c0600) or (c5045) | -
5'-nucleotidase (UMP) | H2O + UMP → Phosphate + Uridine | periplasm | 3.1.3.5 | (c0600) or (c5045) | -
5'-nucleotidase (dCMP) | dCMP + H2O → Deoxycytidine + Phosphate | periplasm | 3.1.3.5 | (c0600) or (c5045) | -
5'-nucleotidase (CMP) | CMP + H2O → Cytidine + Phosphate | cytosol | 3.1.3.5 | c3311 | -
cytidine deaminase | Cytidine + H2O + H+ → Ammonium + Uridine | cytosol | 3.5.4.5 | c2675 | -
cytidine kinase (GTP) | Cytidine + GTP → CMP + GDP + H+ | cytosol | - | c2593 | -
5'-nucleotidase (CMP) | CMP + H2O → Cytidine + Phosphate | periplasm | 3.1.3.5 | (c0600) or (c5045) | -
5'-nucleotidase (dTMP) | dTMP + H2O → Phosphate + Thymidine | periplasm | 3.1.3.5 | (c0600) or (c5045) | -
5'-nucleotidase (dAMP) | dAMP + H2O → Deoxyadenosine + Phosphate | periplasm | 3.1.3.5 | (c0600) or (c5045) | -
5'-nucleotidase (AMP) | AMP + H2O → Adenosine + Phosphate | cytosol | 3.1.3.5 | c3311 | -
Adenosine deaminase | Adenosine + H2O + H+ → Inosine + Ammonium | cytosol | 3.5.4.4 | c2015 | -
adenosine kinase | Adenosine + ATP → ADP + AMP + H+ | cytosol | 2.7.1.20 | c0594 | -
5'-nucleotidase (AMP) | AMP + H2O → Adenosine + Phosphate | periplasm | 3.1.3.5 | (c0600) or (c5045) | -
5'-nucleotidase (dGMP) | dGMP + H2O → Deoxyguanosine + Phosphate | periplasm | 3.1.3.5 | (c0600) or (c5045) | -
5'-nucleotidase (GMP) | GMP + H2O → Guanosine + Phosphate | periplasm | 3.1.3.5 | (c0600) or (c5045) | -
nucleoside-triphosphatase (ATP) | ATP + H2O → ADP + H+ + Phosphate | cytosol | 3.6.1.15 | c5248 | -
nucleoside-triphosphatase (GTP) | GTP + H2O → GDP + H+ + Phosphate | cytosol | 3.6.1.15 | c5248 | -
nucleoside-triphosphatase (GTP) (periplasm) | GTP + H2O → GDP + H+ + Phosphate | periplasm | 3.6.1.15 | c1121 | -
Nucleoside triphosphate pyrophosphorylase (gtp) | GTP + H2O → GMP + H+ + Diphosphate | cytosol | - | (c3346) or (c0117) | -
Nucleoside triphosphate pyrophosphorylase (atp) | ATP + H2O → AMP + H+ + Diphosphate | cytosol | - | c3346 | -
Nucleoside triphosphate tripolyhydrolase | GTP + H2O → Guanosine + Inorganic triphosphate | cytosol | 3.1.5.1 | c0196 | -
ribonucleoside-diphosphate reductase (ADP) | ADP + Reduced thioredoxin → dADP + H2O + Oxidized thioredoxin | cytosol | 1.17.4.1 | (c2776 and c2777 and c4701) or (c2776 and c2777 and c3107) | -
deoxyadenylate kinase | ATP + dAMP ⇌ ADP + dADP | cytosol | 2.7.4.11 | c0594 | -
nucleoside-diphosphate kinase (ATP:dADP) | ATP + dADP ⇌ ADP + dATP | cytosol | 2.7.4.6 | (c0594) or (c3041) | -
dATP amine hydrolysis (spontaneous) | dATP + H2O + H+ → dITP + Ammonium | cytosol | - | none (spontaneous) | -
nucleoside-triphosphatase (dITP) | dITP + H2O → dIDP + H+ + Phosphate | cytosol | 3.6.1.15 | c5481 | -
Nucleoside triphosphate pyrophosphorylase (ditp) | dITP + H2O → dIMP + H+ + Diphosphate | cytosol | 3.6.1.19 | c3540 | -
5'-nucleotidase (dIMP) | dIMP + H2O → Deoxyinosine + Phosphate | cytosol | 3.1.3.5 | (c2832) or (c3311) | -
Nucleoside triphosphate pyrophosphorylase (datp) | dATP + H2O → dAMP + H+ + Diphosphate | cytosol | - | (c3346) or (c2279) | -
5'-nucleotidase (dAMP) | dAMP + H2O → Deoxyadenosine + Phosphate | cytosol | 3.1.3.5 | (c2832) or (c3311) | -
Deoxyadenosine deaminase | Deoxyadenosine + H2O + H+ → Deoxyinosine + Ammonium | cytosol | - | c2015 | -
ribonucleoside-diphosphate reductase (ADP) (glutaredoxin) | ADP + glutaredoxin (reduced) → dADP + glutaredoxin (oxidized) + H2O | cytosol | - | (c2048 and c3228 and c3229) or (c0982 and c3228 and c3229) or (c1331 and c3228 and c3229) or (c3228 and c3229 and c4433) | -
ribonucleoside-diphosphate reductase (GDP) | GDP + Reduced thioredoxin → dGDP + H2O + Oxidized thioredoxin | cytosol | 1.17.4.1 | (c2776 and c2777 and c3107) or (c2776 and c2777 and c4701) | -
deoxyguanylate kinase (dGMP:ATP) | ATP + dGMP ⇌ ADP + dGDP | cytosol | 2.7.4.8 | c4473 | -
nucleoside-diphosphate kinase (ATP:dGDP) | ATP + dGDP ⇌ ADP + dGTP | cytosol | 2.7.4.6 | (c0594) or (c3041) | -
Nucleoside triphosphate pyrophosphorylase (dgtp) | dGTP + H2O → dGMP + H+ + Diphosphate | cytosol | - | (c3346) or (c0117) | -
5'-nucleotidase (dGMP) | dGMP + H2O → Deoxyguanosine + Phosphate | cytosol | 3.1.3.5 | (c2832) or (c3311) | -
Nucleoside triphosphate tripolyhydrolase | dGTP + H2O → Deoxyguanosine + Inorganic triphosphate | cytosol | 3.1.5.1 | c0196 | -
ribonucleoside-diphosphate reductase (GDP) (glutaredoxin) | GDP + glutaredoxin (reduced) → dGDP + glutaredoxin (oxidized) + H2O | cytosol | - | (c3228 and c3229 and c4433) or (c1331 and c3228 and c3229) or (c2048 and c3228 and c3229) or (c0982 and c3228 and c3229) | -
ribonucleoside-diphosphate reductase (UDP) | Reduced thioredoxin + UDP → dUDP + H2O + Oxidized thioredoxin | cytosol | 1.17.4.1 | (c2776 and c2777 and c3107) or (c2776 and c2777 and c4701) | -
ribonucleoside-diphosphate reductase (UDP) (glutaredoxin) | glutaredoxin (reduced) + UDP → dUDP + glutaredoxin (oxidized) + H2O | cytosol | - | (c1331 and c3228 and c3229) or (c3228 and c3229 and c4433) or (c2048 and c3228 and c3229) or (c0982 and c3228 and c3229) | -
ribonucleoside-triphosphate reductase (ATP) (flavodoxin) | ATP + flavodoxin (reduced) → dATP + flavodoxin (oxidized) + H2O | cytosol | - | (c3475 and c4876 and c5336 and c5337) or (c3475 and c5337) or (c0771 and c5337) or (c0771 and c4876 and c5336 and c5337) | -
ribonucleoside-triphosphate reductase (GTP) (flavodoxin) | flavodoxin (reduced) + GTP → dGTP + flavodoxin (oxidized) + H2O | cytosol | - | (c0771 and c5337) or (c3475 and c5337) or (c3475 and c4876 and c5336 and c5337) or (c0771 and c4876 and c5336 and c5337) | -